Lactobacillus ruminis S23 (Tjmoutinho/Lactobacillus): Fatty acid biosynthesis
Organism: Ligilactobacillus ruminis S23
18 reactions and 5 genes.
The model file names no subsystems; reactions are grouped by the subsystem or pathway that their identifiers have in BiGG, VMH, KEGG or MetaCyc, so a group may be only a fragment of its pathway.

1. Dodecanoyl-[acyl-carrier protein]:malonyl-CoA C-acyltransferase(decarboxylating, oxoacyl- and enoyl-reducing) (rxn05324_c), EC 1.3.1.9, 2.3.1.86
   NADH + 2 H+ + (2E)-Dodecenoyl-[acp] -> NAD + Dodecanoyl-ACP  (cytosol)
   Genes: 1402207_._4_._peg_._28

2. dodecanoyl-[acyl-carrier-protein]:malonyl-[acyl-carrier-protein] C-acyltransferase (decarboxylating) (rxn05345_c), EC 2.3.1.179, 2.3.1.180, 2.3.1.41
   Dodecanoyl-ACP + Malonyl-acyl-carrierprotein- -> CO2 + 3-oxotetradecanoyl-acp + ACP  (cytosol)
   Genes: (1402207_._4_._peg_._38 or 1402207_._4_._peg_._959) and 1402207_._4_._peg_._34

3. [Acyl-carrier-protein] acetyltransferase (rxn05458_c)
   CoA + H+ + hexadecanoyl-acp <-> Palmitoyl-CoA + ACP  (cytosol)
   Genes: 1402207_._4_._peg_._36

4. Malonyl-CoA:[acyl-carrier-protein] S-malonyltransferase (rxn05465_c), EC 2.3.1.39, 2.3.1.85, 2.3.1.86
   H+ + Malonyl-CoA + ACP <-> CoA + Malonyl-acyl-carrierprotein-  (cytosol)
   Genes: 1402207_._4_._peg_._36

5. butyryl-[acyl-carrier protein]:malonyl-[acyl-carrier-protein] C-acyltransferase (decarboxylating) (rxn05346_c), EC 2.3.1.179, 2.3.1.180, 2.3.1.41
   Butyryl-ACP + Malonyl-acyl-carrierprotein- -> CO2 + 3-Oxohexanoyl-[acp] + ACP  (cytosol)
   Genes: (1402207_._4_._peg_._38 or 1402207_._4_._peg_._959) and 1402207_._4_._peg_._34

6. acetyl-CoA:[acyl-carrier-protein] S-acetyltransferase (rxn05349_c), EC 2.3.1.179, 2.3.1.180, 2.3.1.38
   Acetyl-CoA + ACP <-> CoA + Acetyl-ACP  (cytosol)
   Genes: (1402207_._4_._peg_._38 or 1402207_._4_._peg_._959) and 1402207_._4_._peg_._34

7. Acyl-[acyl-carrier-protein]:malonyl-[acyl-carrier-protein] C-acyltransferase (decarboxylating) (rxn05347_c), EC 2.3.1.179, 2.3.1.180, 2.3.1.41
   Malonyl-acyl-carrierprotein- + Acetyl-ACP -> CO2 + Acetoacetyl-ACP + ACP  (cytosol)
   Genes: (1402207_._4_._peg_._38 or 1402207_._4_._peg_._959) and 1402207_._4_._peg_._34

8. hexanoyl-[acyl-carrier protein]:malonyl-[acyl-carrier-protein] C-acyltransferase (decarboxylating) (rxn05350_c), EC 2.3.1.179, 2.3.1.180, 2.3.1.41
   H+ + Hexanoyl-ACP + Malonyl-acyl-carrierprotein- -> CO2 + 3-oxooctanoyl-acp + ACP  (cytosol)
   Genes: (1402207_._4_._peg_._38 or 1402207_._4_._peg_._959) and 1402207_._4_._peg_._34

9. Decanoyl-[acyl-carrier protein]:malonyl-[acyl-carrier-protein] C-acyltransferase (decarboxylating) (rxn05348_c), EC 2.3.1.179, 2.3.1.180, 2.3.1.41
   Decanoyl-ACP + Malonyl-acyl-carrierprotein- -> CO2 + 3-oxododecanoyl-acp + ACP  (cytosol)
   Genes: (1402207_._4_._peg_._38 or 1402207_._4_._peg_._959) and 1402207_._4_._peg_._34

10. Tetradecanoyl-[acyl-carrier protein]:malonyl-[acyl-carrier-protein] C-acyltransferase (decarboxylating) (rxn05344_c), EC 2.3.1.179, 2.3.1.180, 2.3.1.41
   Myristoyl-ACP + Malonyl-acyl-carrierprotein- -> CO2 + 3-oxohexadecanoyl-acp + ACP  (cytosol)
   Genes: (1402207_._4_._peg_._38 or 1402207_._4_._peg_._959) and 1402207_._4_._peg_._34

11. Octanoyl-[acyl-carrier protein]:malonyl-[acyl-carrier-protein] C-acyltransferase (decarboxylating) (rxn05343_c), EC 2.3.1.179, 2.3.1.180, 2.3.1.41
   Octanoyl-ACP + Malonyl-acyl-carrierprotein- -> CO2 + 3-oxodecanoyl-acp + ACP  (cytosol)
   Genes: (1402207_._4_._peg_._38 or 1402207_._4_._peg_._959) and 1402207_._4_._peg_._34

12. Decanoyl-[acyl-carrier protein]:malonyl-CoA C-acyltransferase(decarboxylating, oxoacyl- and enoyl-reducing) (rxn05327_c), EC 1.3.1.9, 2.3.1.86
   NADH + 2 H+ + (2E)-Decenoyl-[acp] -> NAD + Decanoyl-ACP  (cytosol)
   Genes: 1402207_._4_._peg_._28

13. Butyryl-[acyl-carrier protein]:malonyl-CoA C-acyltransferase(decarboxylating, oxoacyl- and enoyl-reducing) (rxn05322_c), EC 1.3.1.9, 2.3.1.86
   NADH + 2 H+ + But-2-enoyl-[acyl-carrier protein] -> NAD + Butyryl-ACP  (cytosol)
   Genes: 1402207_._4_._peg_._28

14. rxn07579 (rxn07579_c), EC 1.3.1.-, 1.3.1.9
   NADH + H+ + (2E)-Octadecenoyl-[acp] <-> NAD + Stearoyl-[acyl-carrier protein]  (cytosol)
   Genes: 1402207_._4_._peg_._28

15. Octanoyl-[acyl-carrier protein]:malonyl-CoA C-acyltransferase(decarboxylating, oxoacyl- and enoyl-reducing) (rxn05325_c), EC 1.3.1.9, 2.3.1.86
   NADH + H+ + (2E)-Octenoyl-[acp] -> NAD + Octanoyl-ACP  (cytosol)
   Genes: 1402207_._4_._peg_._28

16. Hexadecanoyl-[acyl-carrier protein]:malonyl-CoA C-acyltransferase(decarboxylating, oxoacyl- and enoyl-reducing) (rxn05328_c), EC 1.3.1.9, 2.3.1.86
   NADH + H+ + (2E)-Hexadecenoyl-[acp] -> NAD + hexadecanoyl-acp  (cytosol)
   Genes: 1402207_._4_._peg_._28

17. Tetradecanoyl-[acyl-carrier protein]:malonyl-CoA C-acyltransferase(decarboxylating, oxoacyl- and enoyl-reducing) (rxn05323_c), EC 1.3.1.9, 2.3.1.86
   NADH + 2 H+ + (2E)-Tetradecenoyl-[acp] -> NAD + Myristoyl-ACP  (cytosol)
   Genes: 1402207_._4_._peg_._28

18. Hexanoyl-[acyl-carrier protein]:malonyl-CoA C-acyltransferase(decarboxylating, oxoacyl- and enoyl-reducing) (rxn05326_c), EC 1.3.1.9, 2.3.1.86
   NADH + H+ + (2E)-Hexenoyl-[acp] -> NAD + Hexanoyl-ACP  (cytosol)
   Genes: 1402207_._4_._peg_._28

Genes: 1402207_._4_._peg_._38, 1402207_._4_._peg_._959, 1402207_._4_._peg_._34, 1402207_._4_._peg_._28, 1402207_._4_._peg_._36